De Novo Triacylglycerol Biosynthesis TG(18:2(9Z,12Z)/18:4(6Z,9Z,12Z,15Z)/22:5(7Z,10Z,13Z,16Z,19Z)) (SMP0090725, PW091745)

Organism: Rattus norvegicus
Category: Metabolic

Description:
A triglyceride (TG, triacylglycerol, TAG, or triacylglyceride) is an ester derived from glycerol and three fatty acids. Triglycerides are the main constituents of body fat in humans and other animals, as well as vegetable fat. They are also present in the blood to enable the bidirectional transference of adipose fat and blood glucose from the liver, and are a major component of human skin oils (Wikipedia). De novo biosynthesis of triglycerides is also known as the phosphatidic acid pathway, and it is mainly associated with the liver and adipose tissue. All membrane-localized enzymes are coloured dark green in the image. First, dihydroxyacetone phosphate (or glycerone phosphate) from glycolysis is used by the cytosolic enzyme glycerol-3-phosphate dehydrogenase [NAD(+)] to synthesize sn-glycerol 3-phosphate. Second, the mitochondrial outer membrane enzyme glycerol-3-phosphate acyltransferase esterifies an acyl-group to the sn-1 position of sn-glycerol 3-phosphate to form 1-acyl-sn-glycerol 3-phosphate (lysophosphatidic acid or LPA). The next three steps are localized to the endoplasmic reticulum membrane. The enzyme 1-acyl-sn-glycerol-3-phosphate acyltransferase converts LPA into phosphatidic acid (1,2-diacyl-sn-glycerol 3-phosphate) by esterifying an acyl-group to the sn-2 position of the glycerol backbone. Next, magnesium-dependent phosphatidate phosphatase catalyzes the conversion of phosphatidic acid into diacylglycerol. Last, the enzyme diacylglycerol O-acyltransferase synthesizes triacylglycerol from diacylglycerol and a fatty acyl-CoA.

Proteins:
Glycerol-3-phosphate dehydrogenase [NAD(+)] (Gpd1l, D3ZAP9); Glycerol-3-phosphate acyltransferase 2, mitochondrial (Gpat2, D3ZI76); 1-acylglycerol-3-phosphate O-acyltransferase 1; Lipin 2; Diacylglycerol O-acyltransferase 1 (Dgat1, Q9ERM3)

Metabolites:
Clupanodonoyl-CoA; Coenzyme A; DG(18:2(9Z,12Z)/18:4(6Z,9Z,12Z,15Z)/0:0); Dihydroxyacetone phosphate; Glycerol 3-phosphate; Hydrogen Ion; LPA(18:2(9Z,12Z)/0:0); Linoleoyl-CoA; NAD; NADH; PA(18:2(9Z,12Z)/18:4(6Z,9Z,12Z,15Z)); Phosphate; Stearidonoyl-CoA; TG(18:2(9Z,12Z)/18:4(6Z,9Z,12Z,15Z)/22:5(7Z,10Z,13Z,16Z,19Z)); Water

Reactions and transport:
1. NADH + Dihydroxyacetone phosphate + Hydrogen Ion => NAD + Glycerol 3-phosphate; catalysed by Glycerol-3-phosphate dehydrogenase [NAD(+)], cytoplasmic (Gpd1l)
2. Linoleoyl-CoA + Glycerol 3-phosphate => Coenzyme A + LPA(18:2(9Z,12Z)/0:0); catalysed by Glycerol-3-phosphate acyltransferase 2, mitochondrial (Gpat2)
3. Transport: LPA(18:2(9Z,12Z)/0:0) [Mitochondrial Outer Membrane] => LPA(18:2(9Z,12Z)/0:0) [Endoplasmic Reticulum Membrane]
4. LPA(18:2(9Z,12Z)/0:0) + Stearidonoyl-CoA => Coenzyme A + PA(18:2(9Z,12Z)/18:4(6Z,9Z,12Z,15Z)); catalysed by 1-acylglycerol-3-phosphate O-acyltransferase 1
5. Water + PA(18:2(9Z,12Z)/18:4(6Z,9Z,12Z,15Z)) => DG(18:2(9Z,12Z)/18:4(6Z,9Z,12Z,15Z)/0:0) + Phosphate; catalysed by Lipin 2
6. Clupanodonoyl-CoA + DG(18:2(9Z,12Z)/18:4(6Z,9Z,12Z,15Z)/0:0) => Coenzyme A + TG(18:2(9Z,12Z)/18:4(6Z,9Z,12Z,15Z)/22:5(7Z,10Z,13Z,16Z,19Z)); catalysed by Diacylglycerol O-acyltransferase (Dgat1)

Linked pathways:
Glycolysis via Dihydroxyacetone phosphate